One subsystem of 88431.0 (lanl/friendlyNets), a genome-scale metabolic model of Dorea longicatena: 24 reactions and 11 genes.
The model file names no subsystems; reactions are grouped by the subsystem or pathway that their identifiers have in BiGG, VMH, KEGG or MetaCyc, so a group may be only a fragment of its pathway.

reaction | equation | compartment | EC | gene rule | PMID
(3R)-3-Hydroxybutanoyl-[acyl-carrier-protein] hydro-lyase | (R)-3-Hydroxyoctanoyl-[acyl-carrier protein] ⇌ (2E)-Octenoyl-[acp] + H2O | cytosol | 2.3.1.85, 2.3.1.86, 4.2.1.58 | WP_055281842.1 | -
(3R)-3-Hydroxybutanoyl-[acyl-carrier-protein] hydro-lyase | (R)-3-Hydroxybutanoyl-[acyl-carrier protein] ⇌ But-2-enoyl-[acyl-carrier protein] + H2O | cytosol | 4.2.1.58 | WP_055281842.1 | -
(3R)-3-Hydroxypalmitoyl-[acyl-carrier-protein] hydro-lyase | HMA ⇌ (2E)-Tetradecenoyl-[acp] + H2O | cytosol | 2.3.1.85, 2.3.1.86, 4.2.1.59 | WP_055281842.1 | -
(3R)-3-Hydroxypalmitoyl-[acyl-carrier-protein]:NADP+ oxidoreductase | R-3-hydroxypalmitoyl-acyl-carrierprotein- + NADP ⇌ 3-oxohexadecanoyl-acp + NADPH | cytosol | 1.1.1.100, 2.3.1.85, 2.3.1.86 | WP_055180671.1 | -
(3R)-3-Hydroxydodecanoyl-[acyl-carrier-protein]:NADP+ oxidoreductase | D-3-Hydroxydodecanoyl-[acp] + NADP ⇌ NADPH + 3-oxododecanoyl-acp | cytosol | 1.1.1.100, 2.3.1.85, 2.3.1.86 | WP_055180671.1 | -
(3R)-3-Hydroxydecanoyl-[acyl-carrier-protein]:NADP+ oxidoreductase | (R)-3-Hydroxydecanoyl-[acyl-carrier protein] + NADP ⇌ 3-oxodecanoyl-acp + NADPH + H+ | cytosol | 1.1.1.100, 2.3.1.85, 2.3.1.86 | WP_055180671.1 | -
(3R)-3-Hydroxyhexanoyl-[acyl-carrier-protein]:NADP+ oxidoreductase | D-3-Hydroxyhexanoyl-[acp] + NADP ⇌ NADPH + 3-Oxohexanoyl-[acp] | cytosol | 1.1.1.100, 2.3.1.85, 2.3.1.86 | WP_055180671.1 | -
(3R)-3-Hydroxybutanoyl-[acyl-carrier-protein] hydro-lyase | D-3-Hydroxyhexanoyl-[acp] ⇌ (2E)-Hexenoyl-[acp] + H2O | cytosol | 2.3.1.85, 2.3.1.86, 4.2.1.58 | WP_055281842.1 | -
(3R)-3-Hydroxybutanoyl-[acyl-carrier protein]:NADP+ oxidoreductase | NADP + (R)-3-Hydroxybutanoyl-[acyl-carrier protein] ⇌ NADPH + Acetoacetyl-ACP | cytosol | 1.1.1.100, 2.3.1.85, 2.3.1.86 | WP_055180671.1 | -
Palmitate:CoA ligase (AMP-forming) | ATP + CoA + Palmitate → Palmitoyl-CoA + PPi + AMP + H+ | cytosol | 6.2.1.3 | WP_118225515.1 | -
(3R)-3-Hydroxytetradecanoyl-[acyl-carrier-protein]:NADP+ oxidoreductase | NADP + HMA ⇌ NADPH + 3-oxotetradecanoyl-acp | cytosol | 1.1.1.100, 2.3.1.85, 2.3.1.86 | WP_055180671.1 | -
(3R)-3-Hydroxybutanoyl-[acyl-carrier-protein] hydro-lyase | D-3-Hydroxydodecanoyl-[acp] ⇌ (2E)-Dodecenoyl-[acp] + H2O | cytosol | 2.3.1.85, 2.3.1.86, 4.2.1.58 | WP_055281842.1 | -
Acetyl-CoA:carbon-dioxide ligase (ADP-forming) | ATP + Acetyl-CoA + H2CO3 → ADP + Phosphate + H+ + Malonyl-CoA | cytosol | 6.4.1.2 | WP_118309992.1 or WP_055281838.1 or WP_118309992.1 or NQ508_RS08060 | -
Malonyl-CoA:[acyl-carrier-protein] S-malonyltransferase | H+ + Malonyl-CoA + ACP ⇌ CoA + Malonyl-acyl-carrierprotein- | cytosol | 2.3.1.39, 2.3.1.85, 2.3.1.86 | WP_055281848.1 or NQ508_RS11935 or acpP | -
butyryl-[acyl-carrier protein]:malonyl-[acyl-carrier-protein] C-acyltransferase (decarboxylating) | Butyryl-ACP + Malonyl-acyl-carrierprotein- → 3-Oxohexanoyl-[acp] + CO2 + ACP | cytosol | 2.3.1.179, 2.3.1.180, 2.3.1.41 | WP_117597756.1 | -
acetyl-CoA:[acyl-carrier-protein] S-acetyltransferase | Acetyl-CoA + ACP ⇌ CoA + Acetyl-ACP | cytosol | 2.3.1.179, 2.3.1.180, 2.3.1.38 | NQ508_RS11935 or acpP | -
Acyl-[acyl-carrier-protein]:malonyl-[acyl-carrier-protein] C-acyltransferase (decarboxylating) | Acetyl-ACP + Malonyl-acyl-carrierprotein- → CO2 + Acetoacetyl-ACP + ACP | cytosol | 2.3.1.179, 2.3.1.180, 2.3.1.41 | WP_117597756.1 | -
hexanoyl-[acyl-carrier protein]:malonyl-[acyl-carrier-protein] C-acyltransferase (decarboxylating) | Hexanoyl-ACP + H+ + Malonyl-acyl-carrierprotein- → 3-oxooctanoyl-acp + CO2 + ACP | cytosol | 2.3.1.179, 2.3.1.180, 2.3.1.41 | WP_117597756.1 | -
(3R)-3-Hydroxyoctanoyl-[acyl-carrier-protein]:NADP+ oxidoreductase | NADP + (R)-3-Hydroxyoctanoyl-[acyl-carrier protein] ⇌ NADPH + H+ + 3-oxooctanoyl-acp | cytosol | 1.1.1.100, 2.3.1.85, 2.3.1.86 | WP_055180671.1 | -
FabH | Acetyl-CoA + Malonyl-acyl-carrierprotein- → Acetoacetyl-ACP + CoA + CO2 | cytosol | 2.3.1.180 | WP_117597757.1 | -
Decanoyl-[acyl-carrier protein]:malonyl-[acyl-carrier-protein] C-acyltransferase (decarboxylating) | Decanoyl-ACP + Malonyl-acyl-carrierprotein- → 3-oxododecanoyl-acp + CO2 + ACP | cytosol | 2.3.1.179, 2.3.1.180, 2.3.1.41 | WP_117597756.1 | -
dodecanoyl-[acyl-carrier-protein]:malonyl-[acyl-carrier-protein] C-acyltransferase (decarboxylating) | Dodecanoyl-ACP + Malonyl-acyl-carrierprotein- → 3-oxotetradecanoyl-acp + CO2 + ACP | cytosol | 2.3.1.179, 2.3.1.180, 2.3.1.41 | WP_117597756.1 | -
Tetradecanoyl-[acyl-carrier protein]:malonyl-[acyl-carrier-protein] C-acyltransferase (decarboxylating) | Myristoyl-ACP + Malonyl-acyl-carrierprotein- → CO2 + 3-oxohexadecanoyl-acp + ACP | cytosol | 2.3.1.179, 2.3.1.180, 2.3.1.41 | WP_117597756.1 | -
Octanoyl-[acyl-carrier protein]:malonyl-[acyl-carrier-protein] C-acyltransferase (decarboxylating) | Octanoyl-ACP + Malonyl-acyl-carrierprotein- → CO2 + 3-oxodecanoyl-acp + ACP | cytosol | 2.3.1.179, 2.3.1.180, 2.3.1.41 | WP_117597756.1 | -

Subsystem: Fatty acid biosynthesis